One subsystem of iEcSMS35_1347 (USDBioinformatics/SBML2DB), a genome-scale metabolic model of Escherichia coli SMS-3-5: 9 reactions and 10 genes.
The model file names no subsystems; reactions are grouped by the subsystem or pathway that their identifiers have in BiGG, VMH, KEGG or MetaCyc, so a group may be only a fragment of its pathway.

1. Glycolaldehyde dehydrogenase, EC 1.2.1.21
   Glycolaldehyde + H2O + NAD+ → Glycolate + 2 H+ + NADH  (cytosol)
   Genes: aldA [EcSMS35_1757]

2. Aminomethyltransferase, EC 2.1.2.10
   5-Formyltetrahydrofolate + H+ → H2O + 5,10-Methenyltetrahydrofolate  (cytosol)
   Genes: EcSMS35_3045

3. methenyltetrahydrofolate cyclohydrolase, EC 1.5.1.15, 3.5.4.9
   H2O + 5,10-Methenyltetrahydrofolate ⇌ 10-Formyltetrahydrofolate + H+  (cytosol)
   Genes: folD [EcSMS35_0574]

4. formyltetrahydrofolate deformylase, EC 3.5.1.10
   10-Formyltetrahydrofolate + H2O → Formate + H+ + 5,6,7,8-Tetrahydrofolate  (cytosol)
   Genes: purU [EcSMS35_1909]

5. formate-tetrahydrofolate ligase, EC 6.3.4.3
   ATP + Formate + 5,6,7,8-Tetrahydrofolate → 10-Formyltetrahydrofolate + ADP + Phosphate  (cytosol)

6. Glycine Cleavage System, EC 1.4.4.2, 1.8.1.4, 2.1.2.10
   Glycine + NAD+ + 5,6,7,8-Tetrahydrofolate → CO2 + 5,10-Methylenetetrahydrofolate + NADH + Ammonium  (cytosol)
   Genes: gcvT [EcSMS35_3037] and gcvH [EcSMS35_3036] and gcvP [EcSMS35_3035] and lpdA [EcSMS35_0126]

7. methylenetetrahydrofolate dehydrogenase (NADP), EC 1.5.1.5
   5,10-Methylenetetrahydrofolate + NADP+ ⇌ 5,10-Methenyltetrahydrofolate + NADPH  (cytosol)
   Genes: folD [EcSMS35_0574]

8. Tetrahydrofolate aminomethyltransferase, EC 2.1.2.10
   H2O + 5,10-Methenyltetrahydrofolate → 5-Formyltetrahydrofolate + H+  (cytosol)
   Genes: glyA [EcSMS35_2704]

9. 5,10-methylenetetrahydrofolate reductase (NADH), EC 1.5.1.20
   2 H+ + 5,10-Methylenetetrahydrofolate + NADH → 5-Methyltetrahydrofolate + NAD+  (cytosol)
   Genes: metF [EcSMS35_4389]

Subsystem: Folate Metabolism